One subsystem of metacyc_16_0_correct_with_REVERSE (sthiele/pyasp), a genome-scale metabolic model of an organism or community that the file does not name: 10 reactions.
The model file names no subsystems; reactions are grouped by the subsystem or pathway that their identifiers have in BiGG, VMH, KEGG or MetaCyc, so a group may be only a fragment of its pathway.

reaction | equation | compartment | EC | gene rule | PMID
Phosphoenolpyruvate:UDP-N-acetyl-D-glucosamine | UDP-alpha-N-acetyl-D-glucosamine: C17H25N3O17P2 + phosphoenolpyruvate: C3H2O6P => UDP-N-acetylglucosamine-enolpyruvate: C20H26N3O19P2 + phosphate: HO4P | CCO-CYTOSOL | - | - | -
UDP-N-acetylmuramate:L-alanine ligase (ADP-forming) | L-alanine: C3H7NO2 + UDP-N-acetylmuramate: C20H28N3O19P2 + ATP: C10H12N5O13P3 <=> H+: H + UDP-N-acetylmuramyl-L-Ala: C23H33N4O20P2 + phosphate: HO4P + ADP: C10H12N5O10P2 | CCO-CYTOSOL | - | - | -
UDP-N-acetylmuramoyl-L-alanine:D-glutamate ligase(ADP-forming) | UDP-N-acetylmuramyl-L-Ala: C23H33N4O20P2 + D-glutamate: C5H8NO4 + ATP: C10H12N5O13P3 => H+: H + UDP-N-acetylmuramoyl-L-alanyl-D-glutamate: C28H39N5O23P2 + phosphate: HO4P + ADP: C10H12N5O10P2 | CCO-CYTOSOL | - | - | -
UDP-N-acetylmuramate:NADP+ oxidoreductase | H+: H + NADPH: C21H26N7O17P3 + UDP-N-acetylglucosamine-enolpyruvate: C20H26N3O19P2 => NADP+: C21H25N7O17P3 + UDP-N-acetylmuramate: C20H28N3O19P2 | CCO-CYTOSOL | - | - | -
UDP-N-acetyl-D-glucosamine:N-acetylmuramoyl-L-alanyl-D-glutamyl-meso-2,6-diaminopimelyl-D-alanyl-D-alanine-diphosphoundecaprenol 4-beta-N-acetylglucosaminlytransferase | N-acetylmuramoyl-L-alanyl-D-glutamyl-meso-2,6-diaminopimelyl-D-alanyl-D-alanine-diphosphoundecaprenol: C87H139N7O23P2 + UDP-alpha-N-acetyl-D-glucosamine: C17H25N3O17P2 <=> H+: H + N-acetylmuramoyl-L-alanyl-D-glutamyl-meso-2,6-diaminopimelyl-D-alanyl-D-alanine-diphosphoundecaprenyl-N-acetylglucosamine: C95H152N8O28P2 + UDP: C9H11N2O12P2 | CCO-CYTOSOL | - | - | -
UDP-N-acetylmuramoyl-L-alanyl-D-glutamate:meso-2,6- | UDP-N-acetylmuramoyl-L-alanyl-D-glutamate: C28H39N5O23P2 + meso-diaminopimelate: C7H14N2O4 + ATP: C10H12N5O13P3 => H+: H + UDP-N-acetylmuramoyl-L-alanyl-D-glutamyl-meso-2,6-diaminopimelate: C35H51N7O26P2 + phosphate: HO4P + ADP: C10H12N5O10P2 | CCO-CYTOSOL | - | - | -
UDP-N-acetylmuramoyl-L-alanyl-D-glutamyl-meso-2,6- | UDP-N-acetylmuramoyl-L-alanyl-D-glutamyl-meso-2,6-diaminopimelate: C35H51N7O26P2 + D-alanyl-D-alanine: C6H12N2O3 + ATP: C10H12N5O13P3 => H+: H + UDP-N-acetylmuramoyl-L-alanyl-D-glutamyl-meso-2,6-diaminopimelyl-D-alanyl-D-alanine: C41H61N9O28P2 + phosphate: HO4P + ADP: C10H12N5O10P2 | CCO-CYTOSOL | - | - | -
UDPMurAc(oyl-L-Ala-D-gamma-Glu-L-Lys-D-Ala-D-Ala):undecaprenyl- | UDP-N-acetylmuramoyl-L-alanyl-D-glutamyl-meso-2,6-diaminopimelyl-D-alanyl-D-alanine: C41H61N9O28P2 + ditrans,octacis-undecaprenyl phosphate: C55H89O4P => N-acetylmuramoyl-L-alanyl-D-glutamyl-meso-2,6-diaminopimelyl-D-alanyl-D-alanine-diphosphoundecaprenol: C87H139N7O23P2 + uridine-5+-phosphate: C9H11N2O9P | CCO-CYTOSOL | - | - | -
L-Glutamate racemase | L-glutamate: C5H8NO4 <=> D-glutamate: C5H8NO4 | CCO-CYTOSOL | - | - | -
D-AlanineD-Alanine ligase (ADP-forming) | 2 D-alanine: C3H7NO2 + ATP: C10H12N5O13P3 => H+: H + D-alanyl-D-alanine: C6H12N2O3 + phosphate: HO4P + ADP: C10H12N5O10P2 | CCO-CYTOSOL | - | - | -

Subsystem: peptidoglycan biosynthesis I (meso-diaminopimelate containing)